A KEGG organism pathway
Organism: Arthrobacter sp. UKPF54-2 (Prokaryotes > Bacteria > Actinomycetota > Arthrobacter)
Projected from a reference pathway through KEGG orthologs, so not all of it need apply to this organism.
Only part of this genome's gene assignments is listed here.

## Reaction sequence 1 (genes listed for only part of it)
Step 1: D-Fructose 6-phosphate => D-Glucosamine 6-phosphate. L-Glutamine + D-Fructose 6-phosphate <=> L-Glutamate + D-Glucosamine 6-phosphate (R00768, EC 2.6.1.16). Catalysed by glutamine---fructose-6-phosphate transaminase (isomerizing): glmS (E7Y32_09525).
Step 2: D-Glucosamine 6-phosphate => alpha-D-Glucosamine 1-phosphate. Reaction R02060.
Step 3: alpha-D-Glucosamine 1-phosphate => N-Acetyl-alpha-D-glucosamine 1-phosphate. Acetyl-CoA + alpha-D-Glucosamine 1-phosphate <=> CoA + N-Acetyl-alpha-D-glucosamine 1-phosphate (R05332, EC 2.3.1.157). Catalysed by bifunctional UDP-N-acetylglucosamine pyrophosphorylase / glucosamine-1-phosphate N-acetyltransferase: glmU (E7Y32_00765).
Step 4: N-Acetyl-alpha-D-glucosamine 1-phosphate => UDP-N-acetyl-alpha-D-glucosamine. UTP + N-Acetyl-alpha-D-glucosamine 1-phosphate <=> Diphosphate + UDP-N-acetyl-alpha-D-glucosamine (R00416, EC 2.7.7.23). Catalysed by bifunctional UDP-N-acetylglucosamine pyrophosphorylase / glucosamine-1-phosphate N-acetyltransferase: glmU.
Step 5: UDP-N-acetyl-alpha-D-glucosamine => UDP-N-acetyl-3-(1-carboxyvinyl)-D-glucosamine. Phosphoenolpyruvate + UDP-N-acetyl-alpha-D-glucosamine <=> UDP-N-acetyl-3-(1-carboxyvinyl)-D-glucosamine + Orthophosphate (R00660, EC 2.5.1.7). Catalysed by UDP-N-acetylglucosamine 1-carboxyvinyltransferase: E7Y32_06525.
Step 6: UDP-N-acetyl-3-(1-carboxyvinyl)-D-glucosamine => UDP-N-acetylmuramate. Reaction R03191 or R03192.

## Reaction sequence 2
Step 1: alpha-D-Galactose => alpha-D-Galactose 1-phosphate. ATP + alpha-D-Galactose <=> ADP + alpha-D-Galactose 1-phosphate (R01092, EC 2.7.1.6). Catalysed by galactokinase: galK (E7Y32_01050).
Step 2: alpha-D-Galactose 1-phosphate => UDP-alpha-D-galactose. UDP-glucose + alpha-D-Galactose 1-phosphate <=> D-Glucose 1-phosphate + UDP-alpha-D-galactose (R00955, EC 2.7.7.12). Catalysed by UDPglucose--hexose-1-phosphate uridylyltransferase: galT (E7Y32_01045).

## Reaction sequence 3 (genes listed for only part of it)
Step 1: D-Glucose 1-phosphate => dTDP-glucose. dTTP + D-Glucose 1-phosphate <=> Diphosphate + dTDP-glucose (R02328, EC 2.7.7.24). Catalysed by glucose-1-phosphate thymidylyltransferase: rfbA (E7Y32_11765).
Step 2: dTDP-glucose => dTDP-4-oxo-6-deoxy-D-glucose. dTDP-glucose <=> dTDP-4-oxo-6-deoxy-D-glucose + H2O (R06513, EC 4.2.1.46). Catalysed by dTDP-glucose 4,6-dehydratase: rfbB (E7Y32_11770).
Step 3: dTDP-4-oxo-6-deoxy-D-glucose => dTDP-4-dehydro-beta-L-rhamnose. Reaction R06514.
Step 4: dTDP-4-dehydro-beta-L-rhamnose => dTDP-L-rhamnose. Reaction R02777.

## Further reactions
* D-Fructose 6-phosphate <=> D-Mannose 6-phosphate. D-Mannose 6-phosphate <=> D-Fructose 6-phosphate (R00772, EC 5.3.1.8). Catalysed by mannose-6-phosphate isomerase: manA (E7Y32_00925).
* D-Glucose 1-phosphate => UDP-glucose. UTP + D-Glucose 1-phosphate <=> Diphosphate + UDP-glucose (R00289, EC 2.7.7.9). Catalysed by UTP--glucose-1-phosphate uridylyltransferase: galU (E7Y32_08440), galU (E7Y32_09730).
* UDP-glucose <=> UDP-alpha-D-galactose (R00291, EC 5.1.3.2). Catalysed by UDP-glucose 4-epimerase: galE (E7Y32_00935), galE (E7Y32_10825).
* D-Glucose 1-phosphate => ADP-glucose. ATP + D-Glucose 1-phosphate <=> Diphosphate + ADP-glucose (R00948, EC 2.7.7.27). Catalysed by glucose-1-phosphate adenylyltransferase: glgC (E7Y32_13680).
* alpha-D-Glucose 6-phosphate <=> D-Fructose 6-phosphate (R13199, EC 5.3.1.9). Catalysed by glucose-6-phosphate isomerase: E7Y32_13905.
* D-Fructose => D-Fructose 6-phosphate. ATP + D-Fructose <=> ADP + D-Fructose 6-phosphate (R00760, EC 2.7.1.4). Catalysed by fructokinase: E7Y32_05035.

This pathway is Biosynthesis of nucleotide sugars - Arthrobacter sp. UKPF54-2.
KEGG pathway artu01250
Class: Pathway map

## Modules complete in this genome
* UDP-Glc biosynthesis, Glc => UDP-Glc (M00549)
* UDP-Gal biosynthesis, Gal => UDP-Gal (M00554)
* dTDP-L-Rha biosynthesis, Glc-1P => dTDP-L-Rha (M00793)
* UDP-GlcNAc biosynthesis, prokaryotes, Fru-6P => UDP-GlcNAc (M00909)
* UDP-MurNAc biosynthesis, Fru-6P => UDP-MurNAc (M00995)
* UDP-Galf biosynthesis, UDP-Glc => UDP-Galf (M01004)
* GDP-Man biosynthesis, Fru-6P => GDP-Man (M01000)
